One subsystem of AGORA2 Lactobacillus reuteri 100 23, a genome-scale metabolic model of Lactobacillus reuteri 100 23, version 2.01: 14 reactions and 9 genes.
Reactions are grouped by the subsystem they have in other AGORA2 strains.

reaction | equation | compartment | EC | gene rule | PMID
Maltodextrin glucosidase (dextrin) | Dextrin + 5 H2O => 6 D-glucose | cytoplasm | 3.2.1.20 | LREU23DRAFT_RS05980 | -
Maltose phosphorylase | Maltose + phosphate <=> beta D-Glucose 1-phosphate + D-glucose | cytoplasm | 2.4.1.8 | (LREU23DRAFT_RS05885 or WP_003665332.1) and LREU23DRAFT_RS05885 | -
alpha,alpha-Trehalose:orthophosphate beta-D-glucosyltransferase | phosphate + Trehalose <=> beta D-Glucose 1-phosphate + D-glucose | cytoplasm | 2.4.1.64 | (LREU23DRAFT_RS05885 or WP_003665332.1) and LREU23DRAFT_RS05885 | -
Sucrose:sucrose 1F-beta-D-fructosyltransferase | 2 Sucrose <=> 1F-beta-D-Fructosylsucrose + D-glucose | cytoplasm | - | LREU23DRAFT_RS09015 or WP_003666263.1 | -
beta-fructofuranosidase | H2O + Sucrose 6-phosphate => D-Fructose + D-Glucose 6-phosphate | cytoplasm | 3.2.1.26 | - | -
Isomaltose 6-alpha-D-glucanohydrolase | H2O + Isomaltose, Brachiose => 2 D-glucose | cytoplasm | 3.2.1.10 | LREU23DRAFT_RS05980 | -
maltose-6-phosphate hydrolase | H2O + Maltose 6-phosphate => D-Glucose 6-phosphate + D-glucose | cytoplasm | 3.2.1.122 | - | -
Maltodextrin glucosidase (maltoheptaose) | H2O + maltoheptaose => D-glucose + Maltohexaose | cytoplasm | 3.2.1.1 | LREU23DRAFT_RS05980 | -
Maltodextrin glucosidase (maltohexaose) | H2O + Maltohexaose => D-glucose + maltopentaose | cytoplasm | 3.2.1.1 | LREU23DRAFT_RS05980 | -
Maltodextrin glucosidase (maltopentaose) | H2O + maltopentaose => D-glucose + Maltotetraose | cytoplasm | 3.2.1.1 | LREU23DRAFT_RS05980 | -
Maltodextrin glucosidase (maltotetraose) | H2O + Maltotetraose => D-glucose + maltotriose | cytoplasm | 3.2.1.1 | LREU23DRAFT_RS05980 | -
Maltodextrin Glucosidase (Maltotriose) | H2O + maltotriose => D-glucose + Maltose | cytoplasm | 3.2.1.20 | LREU23DRAFT_RS05980 | -
Alpha-Glucosidase | H2O + Maltose => 2 D-glucose | cytoplasm | 3.2.1.20 | LREU23DRAFT_RS05980 or LREU23DRAFT_RS00310 or WP_003663598.1 | -
maltose O-acetyltransferase | Acetyl-CoA + Maltose <=> Acetyl-maltose + CoA | cytoplasm | 2.3.1.79 | LREU23DRAFT_RS10095 or WP_003666598.1 | -

Subsystem: Starch and sucrose metabolism